ME_matrix_GlcAer_WT (opencobra/cobratoolbox): Reactions with no subsystem (part 302 of 494)
Organism: an organism or community that the file does not name
61636 reactions.

- UgpQ_chol_cplx -> H+ + chol + Glycerol 3-phosphate + UgpQ_mono_inact. GPDDA1_UgpQ_C, no gene assigned.
- PlsB_mono + Glycerol 3-phosphate + Cis-hexadec-9-enoyl-[acyl-carrier protein] (n-C16:1) -> PlsB_hdeACP_cplx. G3PAT161_PlsB_A, no gene assigned.
- PlsB_hdeACP_cplx -> PlsB_1hdec9eg3p_cplx. G3PAT161_PlsB_B, no gene assigned.
- PlsB_1hdec9eg3p_cplx -> 1-hexadec-9-enoyl-sn-glycerol 3-phosphate + ACP + PlsB_mono_inact. G3PAT161_PlsB_C, no gene assigned.
- YbiV_mono + H2O + Glycerol 3-phosphate -> YbiV_glyc3p_cplx. G3PT_YbiV_A, no gene assigned.
- YbiV_glyc3p_cplx -> YbiV_glyc_cplx. G3PT_YbiV_B, no gene assigned.
- YbiV_glyc_cplx -> Phosphate + glyc + YbiV_mono_inact. G3PT_YbiV_C, no gene assigned.
- GlpF_mono + glyc -> GlpF_glyc_cplx. GLYCtpp_GlpF_A, no gene assigned.
- GlpF_glyc_cplx -> GlpF_glyc[p]_cplx. GLYCtpp_GlpF_B, no gene assigned.
- GlpK_mono + ATP C10H12N5O13P3 + glyc -> GlpK_glyc_cplx. GLYK_GlpK_A, no gene assigned.
- GlpK_glyc_cplx -> GlpK_glyc3p_cplx. GLYK_GlpK_B, no gene assigned.
- GlpK_glyc3p_cplx -> ADP C10H12N5O10P2 + H+ + Glycerol 3-phosphate + GlpK_mono_inact. GLYK_GlpK_C, no gene assigned.
- GlpK_mono_inact -> GlpK_mono + DM_GlpK_mono_ProtM_min_slack + DM_GlpK_mono_ProtM_max_slack. GlpK_DREC, no gene assigned.
- GlpK_mono + DM_GlpK_mono_ProtM_min_slack + 100000 DM_GlpK_mono_ProtM_max_slack ->. DM_GlpK_mono, no gene assigned.
- PgsA_mono + CDP-1,2-ditetradec-7-enoylglycerol + Glycerol 3-phosphate -> PgsA_cdpdtdec7eg_cplx. PGSA141_PgsA_A, no gene assigned.
- PgsA_cdpdtdec7eg_cplx -> PgsA_pgp141_cplx. PGSA141_PgsA_B, no gene assigned.
- PgsA_pgp141_cplx -> CMP C9H12N3O8P + H+ + Phosphatidylglycerophosphate (ditetradec-7-enoyl, n-C14:1) + PgsA_mono_inact. PGSA141_PgsA_C, no gene assigned.
- MsbA_mono + ATP C10H12N5O13P3 + H2O + Phosphatidylglycerophosphate (ditetradec-7-enoyl, n-C14:1) -> MsbA_pgp141_cplx. PGP141abcpp_MsbA_A, no gene assigned.
- MsbA_pgp141_cplx -> MsbA_pgp141[p]_cplx. PGP141abcpp_MsbA_B, no gene assigned.
- PgpA_mono + H2O + Phosphatidylglycerophosphate (ditetradec-7-enoyl, n-C14:1) -> PgpA_pgp141_cplx. PGPP141_PgpA_A, no gene assigned.
- PgpA_pgp141_cplx -> PgpA_pg141_cplx. PGPP141_PgpA_B, no gene assigned.
- PgpA_pg141_cplx -> Phosphate + Phosphatidylglycerol (ditetradec-7-enoyl, n-C14:1) + PgpA_mono_inact. PGPP141_PgpA_C, no gene assigned.
- PldB_mono + 2-Acyl-sn-glycero-3-phosphoethanolamine (n-C14:1) + Phosphatidylglycerol (ditetradec-7-enoyl, n-C14:1) -> PldB_2agpe141_cplx. LPLIPAL2ATE141_PldB_A, no gene assigned.
- PldB_2agpe141_cplx -> PldB_apg141_cplx. LPLIPAL2ATE141_PldB_B, no gene assigned.
- PldB_apg141_cplx -> Acyl phosphatidylglycerol (n-C14:1) + g3pe + PldB_mono_inact. LPLIPAL2ATE141_PldB_C, no gene assigned.
- PldB_mono + 2-Acyl-sn-glycero-3-phosphoglycerol (n-C14:1) + Phosphatidylglycerol (ditetradec-7-enoyl, n-C14:1) -> PldB_2agpg141_cplx. LPLIPAL2ATG141_PldB_A, no gene assigned.
- PldB_2agpg141_cplx -> PldB_apg141_cplx_2. LPLIPAL2ATG141_PldB_B, no gene assigned.
- PldB_apg141_cplx_2 -> Acyl phosphatidylglycerol (n-C14:1) + g3pg + PldB_mono_inact. LPLIPAL2ATG141_PldB_C, no gene assigned.
- UgpQ_mono + H2O + g3pg -> UgpQ_g3pg_cplx. GPDDA4_UgpQ_A, no gene assigned.
- UgpQ_g3pg_cplx -> UgpQ_glyc_cplx. GPDDA4_UgpQ_B, no gene assigned.
- UgpQ_glyc_cplx -> H+ + Glycerol 3-phosphate + glyc + UgpQ_mono_inact. GPDDA4_UgpQ_C, no gene assigned.
- FrmA_mono + NAD+ + glyc -> FrmA_glyc_cplx_R. ALCD19_FrmA_E, no gene assigned.
- FrmA_glyc_cplx_R -> FrmA_glyald_cplx_R. ALCD19_FrmA_F, no gene assigned.
- FrmA_glyald_cplx_R -> H+ + NADH + glyald + FrmA_mono_inact. ALCD19_FrmA_G, no gene assigned.
- PgsA_mono + CDP-1,2-dihexadecanoylglycerol + Glycerol 3-phosphate -> PgsA_cdpdhdecg_cplx. PGSA160_PgsA_A, no gene assigned.
- PgsA_cdpdhdecg_cplx -> PgsA_pgp160_cplx. PGSA160_PgsA_B, no gene assigned.
- PgsA_pgp160_cplx -> CMP C9H12N3O8P + H+ + Phosphatidylglycerophosphate (dihexadecanoyl, n-C16:0) + PgsA_mono_inact. PGSA160_PgsA_C, no gene assigned.
- MsbA_mono + ATP C10H12N5O13P3 + H2O + Phosphatidylglycerophosphate (dihexadecanoyl, n-C16:0) -> MsbA_pgp160_cplx. PGP160abcpp_MsbA_A, no gene assigned.
- MsbA_pgp160_cplx -> MsbA_pgp160[p]_cplx. PGP160abcpp_MsbA_B, no gene assigned.
- PgpA_mono + H2O + Phosphatidylglycerophosphate (dihexadecanoyl, n-C16:0) -> PgpA_pgp160_cplx. PGPP160_PgpA_A, no gene assigned.
- PgpA_pgp160_cplx -> PgpA_pg160_cplx. PGPP160_PgpA_B, no gene assigned.
- PgpA_pg160_cplx -> Phosphate + Phosphatidylglycerol (dihexadecanoyl, n-C16:0) + PgpA_mono_inact. PGPP160_PgpA_C, no gene assigned.
- PldB_mono + 2-Acyl-sn-glycero-3-phosphoethanolamine (n-C16:0) + Phosphatidylglycerol (dihexadecanoyl, n-C16:0) -> PldB_2agpe160_cplx. LPLIPAL2ATE160_PldB_A, no gene assigned.
- PldB_2agpe160_cplx -> PldB_apg160_cplx. LPLIPAL2ATE160_PldB_B, no gene assigned.
- PldB_apg160_cplx -> Acyl phosphatidylglycerol (n-C16:0) + g3pe + PldB_mono_inact. LPLIPAL2ATE160_PldB_C, no gene assigned.
- PldB_mono + 2-Acyl-sn-glycero-3-phosphoglycerol (n-C16:0) + Phosphatidylglycerol (dihexadecanoyl, n-C16:0) -> PldB_2agpg160_cplx. LPLIPAL2ATG160_PldB_A, no gene assigned.
- PldB_2agpg160_cplx -> PldB_apg160_cplx_2. LPLIPAL2ATG160_PldB_B, no gene assigned.
- PldB_apg160_cplx_2 -> Acyl phosphatidylglycerol (n-C16:0) + g3pg + PldB_mono_inact. LPLIPAL2ATG160_PldB_C, no gene assigned.
- MsbA_mono + ATP C10H12N5O13P3 + H2O + Phosphatidylglycerol (dihexadecanoyl, n-C16:0) -> MsbA_pg160_cplx. PG160abcpp_MsbA_A, no gene assigned.
- MsbA_pg160_cplx -> MsbA_pg160[p]_cplx. PG160abcpp_MsbA_B, no gene assigned.
- PgpB_mono + H2O + Phosphatidylglycerophosphate (dihexadecanoyl, n-C16:0) -> PgpB_pgp160_cplx. PGPP160_PgpB_A, no gene assigned.
- PgpB_pgp160_cplx -> PgpB_pg160_cplx. PGPP160_PgpB_B, no gene assigned.
- PgpB_pg160_cplx -> Phosphate + Phosphatidylglycerol (dihexadecanoyl, n-C16:0) + PgpB_mono_inact. PGPP160_PgpB_C, no gene assigned.
- PgpB_mono_inact -> PgpB_mono + DM_PgpB_mono_ProtM_min_slack + DM_PgpB_mono_ProtM_max_slack. PgpB_DREC, no gene assigned.
- PgpB_mono + DM_PgpB_mono_ProtM_min_slack + 100000 DM_PgpB_mono_ProtM_max_slack ->. DM_PgpB_mono, no gene assigned.
- PgpB_mono + H2O + 1,2-didodecanoyl-sn-glycerol 3-phosphate -> PgpB_pa120_cplx. PAPA120_PgpB_A, no gene assigned.
- PgpB_pa120_cplx -> PgpB_12dgr120_cplx. PAPA120_PgpB_B, no gene assigned.
- PgpB_12dgr120_cplx -> Phosphate + 12dgr120 + PgpB_mono_inact. PAPA120_PgpB_C, no gene assigned.
- DgkA_mono + ATP C10H12N5O13P3 + 12dgr120 -> DgkA_12dgr120_cplx. DAGK120_DgkA_A, no gene assigned.
- DgkA_12dgr120_cplx -> DgkA_pa120_cplx. DAGK120_DgkA_B, no gene assigned.
- DgkA_pa120_cplx -> ADP C10H12N5O10P2 + H+ + 1,2-didodecanoyl-sn-glycerol 3-phosphate + DgkA_mono_inact. DAGK120_DgkA_C, no gene assigned.
- DgkA_mono_inact -> DgkA_mono + DM_DgkA_mono_ProtM_min_slack + DM_DgkA_mono_ProtM_max_slack. DgkA_DREC, no gene assigned.
- DgkA_mono + DM_DgkA_mono_ProtM_min_slack + 100000 DM_DgkA_mono_ProtM_max_slack ->. DM_DgkA_mono, no gene assigned.
- DgkA_mono + ATP C10H12N5O13P3 + 12dgr140 -> DgkA_12dgr140_cplx. DAGK140_DgkA_A, no gene assigned.
- DgkA_12dgr140_cplx -> DgkA_pa140_cplx. DAGK140_DgkA_B, no gene assigned.
- DgkA_pa140_cplx -> ADP C10H12N5O10P2 + H+ + 1,2-ditetradecanoyl-sn-glycerol 3-phosphate + DgkA_mono_inact. DAGK140_DgkA_C, no gene assigned.
- MsbA_mono + ATP C10H12N5O13P3 + H2O + 1,2-ditetradecanoyl-sn-glycerol 3-phosphate -> MsbA_pa140_cplx. PA140abcpp_MsbA_A, no gene assigned.
- MsbA_pa140_cplx -> MsbA_pa140[p]_cplx. PA140abcpp_MsbA_B, no gene assigned.
- PgpB_mono + H2O + 1,2-ditetradecanoyl-sn-glycerol 3-phosphate -> PgpB_pa140_cplx. PAPA140_PgpB_A, no gene assigned.
- PgpB_pa140_cplx -> PgpB_12dgr140_cplx. PAPA140_PgpB_B, no gene assigned.
- PgpB_12dgr140_cplx -> Phosphate + 12dgr140 + PgpB_mono_inact. PAPA140_PgpB_C, no gene assigned.
- DgkA_mono + ATP C10H12N5O13P3 + 12dgr141 -> DgkA_12dgr141_cplx. DAGK141_DgkA_A, no gene assigned.
- DgkA_12dgr141_cplx -> DgkA_pa141_cplx. DAGK141_DgkA_B, no gene assigned.
- DgkA_pa141_cplx -> ADP C10H12N5O10P2 + H+ + 1,2-ditetradec-7-enoyl-sn-glycerol 3-phosphate + DgkA_mono_inact. DAGK141_DgkA_C, no gene assigned.
- CdsA_mono + CTP C9H12N3O14P3 + H+ + 1,2-ditetradec-7-enoyl-sn-glycerol 3-phosphate -> CdsA_pa141_cplx. DASYN141_CdsA_A, no gene assigned.
- CdsA_pa141_cplx -> CdsA_cdpdtdec7eg_cplx. DASYN141_CdsA_B, no gene assigned.
- CdsA_cdpdtdec7eg_cplx -> Diphosphate + CDP-1,2-ditetradec-7-enoylglycerol + CdsA_mono_inact. DASYN141_CdsA_C, no gene assigned.
- Cdh_mono + H2O + CDP-1,2-ditetradec-7-enoylglycerol -> Cdh_cdpdtdec7eg_cplx. CDAPPA141_Cdh_A, no gene assigned.
- Cdh_cdpdtdec7eg_cplx -> Cdh_pa141_cplx. CDAPPA141_Cdh_B, no gene assigned.
- Cdh_pa141_cplx -> CMP C9H12N3O8P + 2 H+ + 1,2-ditetradec-7-enoyl-sn-glycerol 3-phosphate + Cdh_mono_inact. CDAPPA141_Cdh_C, no gene assigned.
- MsbA_mono + ATP C10H12N5O13P3 + H2O + 1,2-ditetradec-7-enoyl-sn-glycerol 3-phosphate -> MsbA_pa141_cplx. PA141abcpp_MsbA_A, no gene assigned.
- MsbA_pa141_cplx -> MsbA_pa141[p]_cplx. PA141abcpp_MsbA_B, no gene assigned.
- PgpB_mono + H2O + 1,2-ditetradec-7-enoyl-sn-glycerol 3-phosphate -> PgpB_pa141_cplx. PAPA141_PgpB_A, no gene assigned.
- PgpB_pa141_cplx -> PgpB_12dgr141_cplx. PAPA141_PgpB_B, no gene assigned.
- PgpB_12dgr141_cplx -> Phosphate + 12dgr141 + PgpB_mono_inact. PAPA141_PgpB_C, no gene assigned.
- DgkA_mono + ATP C10H12N5O13P3 + 12dgr160 -> DgkA_12dgr160_cplx. DAGK160_DgkA_A, no gene assigned.
- DgkA_12dgr160_cplx -> DgkA_pa160_cplx. DAGK160_DgkA_B, no gene assigned.
- DgkA_pa160_cplx -> ADP C10H12N5O10P2 + H+ + 1,2-dihexadecanoyl-sn-glycerol 3-phosphate + DgkA_mono_inact. DAGK160_DgkA_C, no gene assigned.
- CdsA_mono + CTP C9H12N3O14P3 + H+ + 1,2-dihexadecanoyl-sn-glycerol 3-phosphate -> CdsA_pa160_cplx. DASYN160_CdsA_A, no gene assigned.
- CdsA_pa160_cplx -> CdsA_cdpdhdecg_cplx. DASYN160_CdsA_B, no gene assigned.
- CdsA_cdpdhdecg_cplx -> Diphosphate + CDP-1,2-dihexadecanoylglycerol + CdsA_mono_inact. DASYN160_CdsA_C, no gene assigned.
- Cdh_mono + H2O + CDP-1,2-dihexadecanoylglycerol -> Cdh_cdpdhdecg_cplx. CDAPPA160_Cdh_A, no gene assigned.
- Cdh_cdpdhdecg_cplx -> Cdh_pa160_cplx. CDAPPA160_Cdh_B, no gene assigned.
- Cdh_pa160_cplx -> CMP C9H12N3O8P + 2 H+ + 1,2-dihexadecanoyl-sn-glycerol 3-phosphate + Cdh_mono_inact. CDAPPA160_Cdh_C, no gene assigned.
- MsbA_mono + ATP C10H12N5O13P3 + H2O + 1,2-dihexadecanoyl-sn-glycerol 3-phosphate -> MsbA_pa160_cplx. PA160abcpp_MsbA_A, no gene assigned.
- MsbA_pa160_cplx -> MsbA_pa160[p]_cplx. PA160abcpp_MsbA_B, no gene assigned.
- PgpB_mono + H2O + 1,2-dihexadecanoyl-sn-glycerol 3-phosphate -> PgpB_pa160_cplx. PAPA160_PgpB_A, no gene assigned.
- PgpB_pa160_cplx -> PgpB_12dgr160_cplx. PAPA160_PgpB_B, no gene assigned.
- PgpB_12dgr160_cplx -> Phosphate + 12dgr160 + PgpB_mono_inact. PAPA160_PgpB_C, no gene assigned.
- DgkA_mono + ATP C10H12N5O13P3 + 1,2-Diacyl-sn-glycerol (dihexadec-9-enoyl, n-C16:1) -> DgkA_12dgr161_cplx. DAGK161_DgkA_A, no gene assigned.
- DgkA_12dgr161_cplx -> DgkA_pa161_cplx. DAGK161_DgkA_B, no gene assigned.
- DgkA_pa161_cplx -> ADP C10H12N5O10P2 + H+ + 1,2-dihexadec-9-enoyl-sn-glycerol 3-phosphate + DgkA_mono_inact. DAGK161_DgkA_C, no gene assigned.
- MsbA_mono + ATP C10H12N5O13P3 + H2O + 1,2-dihexadec-9-enoyl-sn-glycerol 3-phosphate -> MsbA_pa161_cplx. PA161abcpp_MsbA_A, no gene assigned.
- MsbA_pa161_cplx -> MsbA_pa161[p]_cplx. PA161abcpp_MsbA_B, no gene assigned.
- PgpB_mono + H2O + 1,2-dihexadec-9-enoyl-sn-glycerol 3-phosphate -> PgpB_pa161_cplx. PAPA161_PgpB_A, no gene assigned.
- PgpB_pa161_cplx -> PgpB_12dgr161_cplx. PAPA161_PgpB_B, no gene assigned.
- PgpB_12dgr161_cplx -> Phosphate + 1,2-Diacyl-sn-glycerol (dihexadec-9-enoyl, n-C16:1) + PgpB_mono_inact. PAPA161_PgpB_C, no gene assigned.
- DgkA_mono + ATP C10H12N5O13P3 + 12dgr180 -> DgkA_12dgr180_cplx. DAGK180_DgkA_A, no gene assigned.
- DgkA_12dgr180_cplx -> DgkA_pa180_cplx. DAGK180_DgkA_B, no gene assigned.
- DgkA_pa180_cplx -> ADP C10H12N5O10P2 + H+ + 1,2-dioctadecanoyl-sn-glycerol 3-phosphate + DgkA_mono_inact. DAGK180_DgkA_C, no gene assigned.
- CdsA_mono + CTP C9H12N3O14P3 + H+ + 1,2-dioctadecanoyl-sn-glycerol 3-phosphate -> CdsA_pa180_cplx. DASYN180_CdsA_A, no gene assigned.
- CdsA_pa180_cplx -> CdsA_cdpdodecg_cplx. DASYN180_CdsA_B, no gene assigned.
- CdsA_cdpdodecg_cplx -> Diphosphate + CDP-1,2-dioctadecanoylglycerol + CdsA_mono_inact. DASYN180_CdsA_C, no gene assigned.
- Cdh_mono + H2O + CDP-1,2-dioctadecanoylglycerol -> Cdh_cdpdodecg_cplx. CDAPPA180_Cdh_A, no gene assigned.
- Cdh_cdpdodecg_cplx -> Cdh_pa180_cplx. CDAPPA180_Cdh_B, no gene assigned.
- Cdh_pa180_cplx -> CMP C9H12N3O8P + 2 H+ + 1,2-dioctadecanoyl-sn-glycerol 3-phosphate + Cdh_mono_inact. CDAPPA180_Cdh_C, no gene assigned.
- MsbA_mono + ATP C10H12N5O13P3 + H2O + 1,2-dioctadecanoyl-sn-glycerol 3-phosphate -> MsbA_pa180_cplx. PA180abcpp_MsbA_A, no gene assigned.
- MsbA_pa180_cplx -> MsbA_pa180[p]_cplx. PA180abcpp_MsbA_B, no gene assigned.
- PgpB_mono + H2O + 1,2-dioctadecanoyl-sn-glycerol 3-phosphate -> PgpB_pa180_cplx. PAPA180_PgpB_A, no gene assigned.
- PgpB_pa180_cplx -> PgpB_12dgr180_cplx. PAPA180_PgpB_B, no gene assigned.
- PgpB_12dgr180_cplx -> Phosphate + 12dgr180 + PgpB_mono_inact. PAPA180_PgpB_C, no gene assigned.
- PgsA_mono + CDP-1,2-dioctadecanoylglycerol + Glycerol 3-phosphate -> PgsA_cdpdodecg_cplx. PGSA180_PgsA_A, no gene assigned.
- PgsA_cdpdodecg_cplx -> PgsA_pgp180_cplx. PGSA180_PgsA_B, no gene assigned.
- PgsA_pgp180_cplx -> CMP C9H12N3O8P + H+ + Phosphatidylglycerophosphate (dioctadecanoyl, n-C18:0) + PgsA_mono_inact. PGSA180_PgsA_C, no gene assigned.
- MsbA_mono + ATP C10H12N5O13P3 + H2O + Phosphatidylglycerophosphate (dioctadecanoyl, n-C18:0) -> MsbA_pgp180_cplx. PGP180abcpp_MsbA_A, no gene assigned.
- MsbA_pgp180_cplx -> MsbA_pgp180[p]_cplx. PGP180abcpp_MsbA_B, no gene assigned.
- PgpA_mono + H2O + Phosphatidylglycerophosphate (dioctadecanoyl, n-C18:0) -> PgpA_pgp180_cplx. PGPP180_PgpA_A, no gene assigned.
- PgpA_pgp180_cplx -> PgpA_pg180_cplx. PGPP180_PgpA_B, no gene assigned.
- PgpA_pg180_cplx -> Phosphate + Phosphatidylglycerol (dioctadecanoyl, n-C18:0) + PgpA_mono_inact. PGPP180_PgpA_C, no gene assigned.
- PldB_mono + 2-Acyl-sn-glycero-3-phosphoethanolamine (n-C18:0) + Phosphatidylglycerol (dioctadecanoyl, n-C18:0) -> PldB_2agpe180_cplx. LPLIPAL2ATE180_PldB_A, no gene assigned.
- PldB_2agpe180_cplx -> PldB_apg180_cplx. LPLIPAL2ATE180_PldB_B, no gene assigned.
- PldB_apg180_cplx -> Acyl phosphatidylglycerol (n-C18:0) + g3pe + PldB_mono_inact. LPLIPAL2ATE180_PldB_C, no gene assigned.
- PldB_mono + 2-Acyl-sn-glycero-3-phosphoglycerol (n-C18:0) + Phosphatidylglycerol (dioctadecanoyl, n-C18:0) -> PldB_2agpg180_cplx. LPLIPAL2ATG180_PldB_A, no gene assigned.
- PldB_2agpg180_cplx -> PldB_apg180_cplx_2. LPLIPAL2ATG180_PldB_B, no gene assigned.
- PldB_apg180_cplx_2 -> Acyl phosphatidylglycerol (n-C18:0) + g3pg + PldB_mono_inact. LPLIPAL2ATG180_PldB_C, no gene assigned.
- MsbA_mono + ATP C10H12N5O13P3 + H2O + Phosphatidylglycerol (dioctadecanoyl, n-C18:0) -> MsbA_pg180_cplx. PG180abcpp_MsbA_A, no gene assigned.
- MsbA_pg180_cplx -> MsbA_pg180[p]_cplx. PG180abcpp_MsbA_B, no gene assigned.
- PgpB_mono + H2O + Phosphatidylglycerophosphate (dioctadecanoyl, n-C18:0) -> PgpB_pgp180_cplx. PGPP180_PgpB_A, no gene assigned.
- PgpB_pgp180_cplx -> PgpB_pg180_cplx. PGPP180_PgpB_B, no gene assigned.
- PgpB_pg180_cplx -> Phosphate + Phosphatidylglycerol (dioctadecanoyl, n-C18:0) + PgpB_mono_inact. PGPP180_PgpB_C, no gene assigned.
- DgkA_mono + ATP C10H12N5O13P3 + 1,2-Diacyl-sn-glycerol (dioctadec-11-enoyl, n-C18:1) -> DgkA_12dgr181_cplx. DAGK181_DgkA_A, no gene assigned.
- DgkA_12dgr181_cplx -> DgkA_pa181_cplx. DAGK181_DgkA_B, no gene assigned.
- DgkA_pa181_cplx -> ADP C10H12N5O10P2 + H+ + 1,2-dioctadec-11-enoyl-sn-glycerol 3-phosphate + DgkA_mono_inact. DAGK181_DgkA_C, no gene assigned.
- CdsA_mono + CTP C9H12N3O14P3 + H+ + 1,2-dioctadec-11-enoyl-sn-glycerol 3-phosphate -> CdsA_pa181_cplx. DASYN181_CdsA_A, no gene assigned.
- CdsA_pa181_cplx -> CdsA_cdpdodec11eg_cplx. DASYN181_CdsA_B, no gene assigned.
- CdsA_cdpdodec11eg_cplx -> Diphosphate + CDP-1,2-dioctadec-11-enoylglycerol + CdsA_mono_inact. DASYN181_CdsA_C, no gene assigned.
- Cdh_mono + H2O + CDP-1,2-dioctadec-11-enoylglycerol -> Cdh_cdpdodec11eg_cplx. CDAPPA181_Cdh_A, no gene assigned.
- Cdh_cdpdodec11eg_cplx -> Cdh_pa181_cplx. CDAPPA181_Cdh_B, no gene assigned.
- Cdh_pa181_cplx -> CMP C9H12N3O8P + 2 H+ + 1,2-dioctadec-11-enoyl-sn-glycerol 3-phosphate + Cdh_mono_inact. CDAPPA181_Cdh_C, no gene assigned.
- MsbA_mono + ATP C10H12N5O13P3 + H2O + 1,2-dioctadec-11-enoyl-sn-glycerol 3-phosphate -> MsbA_pa181_cplx. PA181abcpp_MsbA_A, no gene assigned.
- MsbA_pa181_cplx -> MsbA_pa181[p]_cplx. PA181abcpp_MsbA_B, no gene assigned.
- PgpB_mono + H2O + 1,2-dioctadec-11-enoyl-sn-glycerol 3-phosphate -> PgpB_pa181_cplx. PAPA181_PgpB_A, no gene assigned.
- PgpB_pa181_cplx -> PgpB_12dgr181_cplx. PAPA181_PgpB_B, no gene assigned.
- PgpB_12dgr181_cplx -> Phosphate + 1,2-Diacyl-sn-glycerol (dioctadec-11-enoyl, n-C18:1) + PgpB_mono_inact. PAPA181_PgpB_C, no gene assigned.
- PgsA_mono + CDP-1,2-dioctadec-11-enoylglycerol + Glycerol 3-phosphate -> PgsA_cdpdodec11eg_cplx. PGSA181_PgsA_A, no gene assigned.
- PgsA_cdpdodec11eg_cplx -> PgsA_pgp181_cplx. PGSA181_PgsA_B, no gene assigned.
- PgsA_pgp181_cplx -> CMP C9H12N3O8P + H+ + Phosphatidylglycerophosphate (dioctadec-11-enoyl, n-C18:1) + PgsA_mono_inact. PGSA181_PgsA_C, no gene assigned.
- MsbA_mono + ATP C10H12N5O13P3 + H2O + Phosphatidylglycerophosphate (dioctadec-11-enoyl, n-C18:1) -> MsbA_pgp181_cplx. PGP181abcpp_MsbA_A, no gene assigned.
- MsbA_pgp181_cplx -> MsbA_pgp181[p]_cplx. PGP181abcpp_MsbA_B, no gene assigned.
- PgpB_mono + H2O + Phosphatidylglycerophosphate (dioctadec-11-enoyl, n-C18:1) -> PgpB_pgp181_cplx. PGPP181_PgpB_A, no gene assigned.
- PgpB_pgp181_cplx -> PgpB_pg181_cplx. PGPP181_PgpB_B, no gene assigned.
- PgpB_pg181_cplx -> Phosphate + Phosphatidylglycerol (dioctadec-11-enoyl, n-C18:1) + PgpB_mono_inact. PGPP181_PgpB_C, no gene assigned.
- PldB_mono + 2-Acyl-sn-glycero-3-phosphoethanolamine (n-C18:1) + Phosphatidylglycerol (dioctadec-11-enoyl, n-C18:1) -> PldB_2agpe181_cplx. LPLIPAL2ATE181_PldB_A, no gene assigned.
- PldB_2agpe181_cplx -> PldB_apg181_cplx. LPLIPAL2ATE181_PldB_B, no gene assigned.
- PldB_apg181_cplx -> Acyl phosphatidylglycerol (n-C18:1) + g3pe + PldB_mono_inact. LPLIPAL2ATE181_PldB_C, no gene assigned.
- PldB_mono + 2-Acyl-sn-glycero-3-phosphoglycerol (n-C18:1) + Phosphatidylglycerol (dioctadec-11-enoyl, n-C18:1) -> PldB_2agpg181_cplx. LPLIPAL2ATG181_PldB_A, no gene assigned.
- PldB_2agpg181_cplx -> PldB_apg181_cplx_2. LPLIPAL2ATG181_PldB_B, no gene assigned.
- PldB_apg181_cplx_2 -> Acyl phosphatidylglycerol (n-C18:1) + g3pg + PldB_mono_inact. LPLIPAL2ATG181_PldB_C, no gene assigned.
- MsbA_mono + ATP C10H12N5O13P3 + H2O + Phosphatidylglycerol (dioctadec-11-enoyl, n-C18:1) -> MsbA_pg181_cplx. PG181abcpp_MsbA_A, no gene assigned.
- MsbA_pg181_cplx -> MsbA_pg181[p]_cplx. PG181abcpp_MsbA_B, no gene assigned.
- PgpA_mono + H2O + Phosphatidylglycerophosphate (dioctadec-11-enoyl, n-C18:1) -> PgpA_pgp181_cplx. PGPP181_PgpA_A, no gene assigned.
- PgpA_pgp181_cplx -> PgpA_pg181_cplx. PGPP181_PgpA_B, no gene assigned.
- PgpA_pg181_cplx -> Phosphate + Phosphatidylglycerol (dioctadec-11-enoyl, n-C18:1) + PgpA_mono_inact. PGPP181_PgpA_C, no gene assigned.
- MsbA_mono + ATP C10H12N5O13P3 + H2O + 1,2-didodecanoyl-sn-glycerol 3-phosphate -> MsbA_pa120_cplx. PA120abcpp_MsbA_A, no gene assigned.
- MsbA_pa120_cplx -> MsbA_pa120[p]_cplx. PA120abcpp_MsbA_B, no gene assigned.
- PgpB_mono + H2O + Undecaprenyl diphosphate -> PgpB_udcpdp_cplx. UDCPDP_PgpB_A, no gene assigned.
- PgpB_udcpdp_cplx -> PgpB_udcpp_cplx. UDCPDP_PgpB_B, no gene assigned.
- PgpB_udcpp_cplx -> H+ + Phosphate + Undecaprenyl phosphate + PgpB_mono_inact. UDCPDP_PgpB_C, no gene assigned.
- PgpB_mono + H2O + Phosphatidylglycerophosphate (didodecanoyl, n-C12:0) -> PgpB_pgp120_cplx. PGPP120_PgpB_A, no gene assigned.
- PgpB_pgp120_cplx -> PgpB_pg120_cplx. PGPP120_PgpB_B, no gene assigned.
- PgpB_pg120_cplx -> Phosphate + Phosphatidylglycerol (didodecanoyl, n-C12:0) + PgpB_mono_inact. PGPP120_PgpB_C, no gene assigned.
- PldB_mono + 2-Acyl-sn-glycero-3-phosphoglycerol (n-C12:0) + Phosphatidylglycerol (didodecanoyl, n-C12:0) -> PldB_2agpg120_cplx. LPLIPAL2ATG120_PldB_A, no gene assigned.
- PldB_2agpg120_cplx -> PldB_apg120_cplx_2. LPLIPAL2ATG120_PldB_B, no gene assigned.
- PldB_apg120_cplx_2 -> Acyl phosphatidylglycerol (n-C12:0) + g3pg + PldB_mono_inact. LPLIPAL2ATG120_PldB_C, no gene assigned.
- MsbA_mono + ATP C10H12N5O13P3 + H2O + Phosphatidylglycerol (didodecanoyl, n-C12:0) -> MsbA_pg120_cplx. PG120abcpp_MsbA_A, no gene assigned.
- MsbA_pg120_cplx -> MsbA_pg120[p]_cplx. PG120abcpp_MsbA_B, no gene assigned.
- PgpB_mono + H2O + Phosphatidylglycerophosphate (ditetradecanoyl, n-C14:0) -> PgpB_pgp140_cplx. PGPP140_PgpB_A, no gene assigned.
- PgpB_pgp140_cplx -> PgpB_pg140_cplx. PGPP140_PgpB_B, no gene assigned.
- PgpB_pg140_cplx -> Phosphate + Phosphatidylglycerol (ditetradecanoyl, n-C14:0) + PgpB_mono_inact. PGPP140_PgpB_C, no gene assigned.
- PldB_mono + 2-Acyl-sn-glycero-3-phosphoglycerol (n-C14:0) + Phosphatidylglycerol (ditetradecanoyl, n-C14:0) -> PldB_2agpg140_cplx. LPLIPAL2ATG140_PldB_A, no gene assigned.
- PldB_2agpg140_cplx -> PldB_apg140_cplx_2. LPLIPAL2ATG140_PldB_B, no gene assigned.
- PldB_apg140_cplx_2 -> Acyl phosphatidylglycerol (n-C14:0) + g3pg + PldB_mono_inact. LPLIPAL2ATG140_PldB_C, no gene assigned.
- MsbA_mono + ATP C10H12N5O13P3 + H2O + Phosphatidylglycerol (ditetradecanoyl, n-C14:0) -> MsbA_pg140_cplx. PG140abcpp_MsbA_A, no gene assigned.
- MsbA_pg140_cplx -> MsbA_pg140[p]_cplx. PG140abcpp_MsbA_B, no gene assigned.
- PgpB_mono + H2O + Phosphatidylglycerophosphate (ditetradec-7-enoyl, n-C14:1) -> PgpB_pgp141_cplx. PGPP141_PgpB_A, no gene assigned.
- PgpB_pgp141_cplx -> PgpB_pg141_cplx. PGPP141_PgpB_B, no gene assigned.
- PgpB_pg141_cplx -> Phosphate + Phosphatidylglycerol (ditetradec-7-enoyl, n-C14:1) + PgpB_mono_inact. PGPP141_PgpB_C, no gene assigned.
- MsbA_mono + ATP C10H12N5O13P3 + H2O + Phosphatidylglycerol (ditetradec-7-enoyl, n-C14:1) -> MsbA_pg141_cplx. PG141abcpp_MsbA_A, no gene assigned.
- MsbA_pg141_cplx -> MsbA_pg141[p]_cplx. PG141abcpp_MsbA_B, no gene assigned.
- PgpB_mono + H2O + Phosphatidylglycerophosphate (dihexadec-9-enoyl, n-C16:1) -> PgpB_pgp161_cplx. PGPP161_PgpB_A, no gene assigned.
- PgpB_pgp161_cplx -> PgpB_pg161_cplx. PGPP161_PgpB_B, no gene assigned.
- PgpB_pg161_cplx -> Phosphate + Phosphatidylglycerol (dihexadec-9-enoyl, n-C16:1) + PgpB_mono_inact. PGPP161_PgpB_C, no gene assigned.
- PldB_mono + 2-Acyl-sn-glycero-3-phosphoethanolamine (n-C16:1) + Phosphatidylglycerol (dihexadec-9-enoyl, n-C16:1) -> PldB_2agpe161_cplx. LPLIPAL2ATE161_PldB_A, no gene assigned.
- PldB_2agpe161_cplx -> PldB_apg161_cplx. LPLIPAL2ATE161_PldB_B, no gene assigned.
- PldB_apg161_cplx -> Acyl phosphatidylglycerol (n-C16:1) + g3pe + PldB_mono_inact. LPLIPAL2ATE161_PldB_C, no gene assigned.
- PldB_mono + 2-Acyl-sn-glycero-3-phosphoglycerol (n-C16:1) + Phosphatidylglycerol (dihexadec-9-enoyl, n-C16:1) -> PldB_2agpg161_cplx. LPLIPAL2ATG161_PldB_A, no gene assigned.
- PldB_2agpg161_cplx -> PldB_apg161_cplx_2. LPLIPAL2ATG161_PldB_B, no gene assigned.
- PldB_apg161_cplx_2 -> Acyl phosphatidylglycerol (n-C16:1) + g3pg + PldB_mono_inact. LPLIPAL2ATG161_PldB_C, no gene assigned.
- MsbA_mono + ATP C10H12N5O13P3 + H2O + Phosphatidylglycerol (dihexadec-9-enoyl, n-C16:1) -> MsbA_pg161_cplx. PG161abcpp_MsbA_A, no gene assigned.
- MsbA_pg161_cplx -> MsbA_pg161[p]_cplx. PG161abcpp_MsbA_B, no gene assigned.
- PgsA_mono + CDP-1,2-dihexadec-9-enoylglycerol + Glycerol 3-phosphate -> PgsA_cdpdhdec9eg_cplx. PGSA161_PgsA_A, no gene assigned.
- PgsA_cdpdhdec9eg_cplx -> PgsA_pgp161_cplx. PGSA161_PgsA_B, no gene assigned.
- PgsA_pgp161_cplx -> CMP C9H12N3O8P + H+ + Phosphatidylglycerophosphate (dihexadec-9-enoyl, n-C16:1) + PgsA_mono_inact. PGSA161_PgsA_C, no gene assigned.
- MsbA_mono + ATP C10H12N5O13P3 + H2O + Phosphatidylglycerophosphate (dihexadec-9-enoyl, n-C16:1) -> MsbA_pgp161_cplx. PGP161abcpp_MsbA_A, no gene assigned.
- MsbA_pgp161_cplx -> MsbA_pgp161[p]_cplx. PGP161abcpp_MsbA_B, no gene assigned.
- PgpA_mono + H2O + Phosphatidylglycerophosphate (dihexadec-9-enoyl, n-C16:1) -> PgpA_pgp161_cplx. PGPP161_PgpA_A, no gene assigned.
- PgpA_pgp161_cplx -> PgpA_pg161_cplx. PGPP161_PgpA_B, no gene assigned.
- PgpA_pg161_cplx -> Phosphate + Phosphatidylglycerol (dihexadec-9-enoyl, n-C16:1) + PgpA_mono_inact. PGPP161_PgpA_C, no gene assigned.
- GlpD_mono + Glycerol 3-phosphate + q8 -> GlpD_q8_cplx. G3PD5_GlpD_A, no gene assigned.
- GlpD_q8_cplx -> GlpD_dhap_cplx. G3PD5_GlpD_B, no gene assigned.
- GlpD_dhap_cplx -> dhap + q8h2 + GlpD_mono_inact. G3PD5_GlpD_C, no gene assigned.
- GlpD_mono_inact -> GlpD_mono + DM_GlpD_mono_ProtM_min_slack + DM_GlpD_mono_ProtM_max_slack. GlpD_DREC, no gene assigned.
- GlpD_mono + DM_GlpD_mono_ProtM_min_slack + 100000 DM_GlpD_mono_ProtM_max_slack ->. DM_GlpD_mono, no gene assigned.
- UgpQ_mono + H2O + g3ps -> UgpQ_g3ps_cplx. GPDDA3_UgpQ_A, no gene assigned.
- UgpQ_g3ps_cplx -> UgpQ_glyc3p_cplx. GPDDA3_UgpQ_B, no gene assigned.
- UgpQ_glyc3p_cplx -> H+ + ser-L + Glycerol 3-phosphate + UgpQ_mono_inact. GPDDA3_UgpQ_C, no gene assigned.
- UgpQ_mono + H2O + g3pi -> UgpQ_g3pi_cplx. GPDDA5_UgpQ_A, no gene assigned.
- UgpQ_g3pi_cplx -> UgpQ_inost_cplx. GPDDA5_UgpQ_B, no gene assigned.
- UgpQ_inost_cplx -> H+ + Glycerol 3-phosphate + Myo-Inositol + UgpQ_mono_inact. GPDDA5_UgpQ_C, no gene assigned.
- etha + EutC_EutB_cplx -> EutC_EutB_etha_cplx. ETHAAL_EutC_EutB_A, no gene assigned.
- EutC_EutB_etha_cplx -> EutC_EutB_acald_cplx. ETHAAL_EutC_EutB_B, no gene assigned.
- EutC_EutB_acald_cplx -> Acetaldehyde + Ammonium + EutC_EutB_cplx_inact. ETHAAL_EutC_EutB_C, no gene assigned.
- EutC_EutB_cplx_inact -> EutC_EutB_cplx + DM_EutC_EutB_cplx_ProtM_min_slack + DM_EutC_EutB_cplx_ProtM_max_slack. EutC_EutB_DREC, no gene assigned.
- EutC_EutB_cplx + DM_EutC_EutB_cplx_ProtM_min_slack + 100000 DM_EutC_EutB_cplx_ProtM_max_slack ->. DM_EutC_EutB_cplx, no gene assigned.
- Aas_mono + ATP C10H12N5O13P3 + 2-Acyl-sn-glycero-3-phosphoglycerol (n-C14:0) + Tetradecanoate (n-C14:0) -> Aas_2agpg140_cplx. 2AGPGAT140_Aas_A, no gene assigned.
- Aas_2agpg140_cplx -> Aas_pg140_cplx. 2AGPGAT140_Aas_B, no gene assigned.
- Aas_pg140_cplx -> AMP C10H12N5O7P + Diphosphate + Phosphatidylglycerol (ditetradecanoyl, n-C14:0) + Aas_mono_inact. 2AGPGAT140_Aas_C, no gene assigned.
- Aas_mono + ATP C10H12N5O13P3 + 2-Acyl-sn-glycero-3-phosphoglycerol (n-C14:1) + Tetradecenoate (n-C14:1) -> Aas_2agpg141_cplx. 2AGPGAT141_Aas_A, no gene assigned.
- Aas_2agpg141_cplx -> Aas_pg141_cplx. 2AGPGAT141_Aas_B, no gene assigned.
- Aas_pg141_cplx -> AMP C10H12N5O7P + Diphosphate + Phosphatidylglycerol (ditetradec-7-enoyl, n-C14:1) + Aas_mono_inact. 2AGPGAT141_Aas_C, no gene assigned.
- Aas_mono + ATP C10H12N5O13P3 + 2-Acyl-sn-glycero-3-phosphoglycerol (n-C16:0) + hdca -> Aas_2agpg160_cplx. 2AGPGAT160_Aas_A, no gene assigned.
- Aas_2agpg160_cplx -> Aas_pg160_cplx. 2AGPGAT160_Aas_B, no gene assigned.
- Aas_pg160_cplx -> AMP C10H12N5O7P + Diphosphate + Phosphatidylglycerol (dihexadecanoyl, n-C16:0) + Aas_mono_inact. 2AGPGAT160_Aas_C, no gene assigned.
- Aas_mono + ATP C10H12N5O13P3 + 2-Acyl-sn-glycero-3-phosphoglycerol (n-C16:1) + Hexadecenoate (n-C16:1) -> Aas_2agpg161_cplx. 2AGPGAT161_Aas_A, no gene assigned.
- Aas_2agpg161_cplx -> Aas_pg161_cplx. 2AGPGAT161_Aas_B, no gene assigned.
- Aas_pg161_cplx -> AMP C10H12N5O7P + Diphosphate + Phosphatidylglycerol (dihexadec-9-enoyl, n-C16:1) + Aas_mono_inact. 2AGPGAT161_Aas_C, no gene assigned.
- Aas_mono + ATP C10H12N5O13P3 + 2-Acyl-sn-glycero-3-phosphoglycerol (n-C18:0) + Octadecanoate (n-C18:0) -> Aas_2agpg180_cplx. 2AGPGAT180_Aas_A, no gene assigned.
- Aas_2agpg180_cplx -> Aas_pg180_cplx. 2AGPGAT180_Aas_B, no gene assigned.
- Aas_pg180_cplx -> AMP C10H12N5O7P + Diphosphate + Phosphatidylglycerol (dioctadecanoyl, n-C18:0) + Aas_mono_inact. 2AGPGAT180_Aas_C, no gene assigned.
- Aas_mono + ATP C10H12N5O13P3 + 2-Acyl-sn-glycero-3-phosphoglycerol (n-C18:1) + Octadecenoate (n-C18:1) -> Aas_2agpg181_cplx. 2AGPGAT181_Aas_A, no gene assigned.
- Aas_2agpg181_cplx -> Aas_pg181_cplx. 2AGPGAT181_Aas_B, no gene assigned.
- Aas_pg181_cplx -> AMP C10H12N5O7P + Diphosphate + Phosphatidylglycerol (dioctadec-11-enoyl, n-C18:1) + Aas_mono_inact. 2AGPGAT181_Aas_C, no gene assigned.
- Aas_mono + AcpP_mono -> Aas_AcpP_cplx. Aas_AcpP_cplx_FORM, no gene assigned.
- Aas_AcpP_cplx + DM_Aas_AcpP_cplx_ProtM_min_slack + 100000 DM_Aas_AcpP_cplx_ProtM_max_slack ->. DM_Aas_AcpP_cplx, no gene assigned.
- Aas_mono + DM_Aas_mono_ProtM_min_slack + 100000 DM_Aas_mono_ProtM_max_slack ->. DM_Aas_mono, no gene assigned.
- PldB_mono + H2O + 2-tetradecanoyl-sn-glycerol 3-phosphate -> PldB_2tdecg3p_cplx. LPLIPAL2A140_PldB_A, no gene assigned.
- PldB_2tdecg3p_cplx -> PldB_ttdca_cplx. LPLIPAL2A140_PldB_B, no gene assigned.
- PldB_ttdca_cplx -> 2 H+ + Glycerol 3-phosphate + Tetradecanoate (n-C14:0) + PldB_mono_inact. LPLIPAL2A140_PldB_C, no gene assigned.
- PldB_mono + H2O + 2-tetradec-7-enoyl-sn-glycerol 3-phosphate -> PldB_2tdec7eg3p_cplx. LPLIPAL2A141_PldB_A, no gene assigned.
- PldB_2tdec7eg3p_cplx -> PldB_ttdcea_cplx. LPLIPAL2A141_PldB_B, no gene assigned.
- PldB_ttdcea_cplx -> 2 H+ + Glycerol 3-phosphate + Tetradecenoate (n-C14:1) + PldB_mono_inact. LPLIPAL2A141_PldB_C, no gene assigned.
- PldB_mono + H2O + 2-hexadecanoyl-sn-glycerol 3-phosphate -> PldB_2hdecg3p_cplx. LPLIPAL2A160_PldB_A, no gene assigned.
- PldB_2hdecg3p_cplx -> PldB_hdca_cplx. LPLIPAL2A160_PldB_B, no gene assigned.
- PldB_hdca_cplx -> 2 H+ + Glycerol 3-phosphate + hdca + PldB_mono_inact. LPLIPAL2A160_PldB_C, no gene assigned.
- PldB_mono + H2O + 2-hexadec-9-enoyl-sn-glycerol 3-phosphate -> PldB_2hdec9eg3p_cplx. LPLIPAL2A161_PldB_A, no gene assigned.
- PldB_2hdec9eg3p_cplx -> PldB_hdcea_cplx. LPLIPAL2A161_PldB_B, no gene assigned.
- PldB_hdcea_cplx -> 2 H+ + Glycerol 3-phosphate + Hexadecenoate (n-C16:1) + PldB_mono_inact. LPLIPAL2A161_PldB_C, no gene assigned.
- PldB_mono + H2O + 2-octadecanoyl-sn-glycerol 3-phosphate -> PldB_2odecg3p_cplx. LPLIPAL2A180_PldB_A, no gene assigned.
- PldB_2odecg3p_cplx -> PldB_ocdca_cplx. LPLIPAL2A180_PldB_B, no gene assigned.
- PldB_ocdca_cplx -> 2 H+ + Glycerol 3-phosphate + Octadecanoate (n-C18:0) + PldB_mono_inact. LPLIPAL2A180_PldB_C, no gene assigned.
- PldB_mono + H2O + 2-octadec-11-enoyl-sn-glycerol 3-phosphate -> PldB_2odec11eg3p_cplx. LPLIPAL2A181_PldB_A, no gene assigned.
- PldB_2odec11eg3p_cplx -> PldB_ocdcea_cplx. LPLIPAL2A181_PldB_B, no gene assigned.
- PldB_ocdcea_cplx -> 2 H+ + Glycerol 3-phosphate + Octadecenoate (n-C18:1) + PldB_mono_inact. LPLIPAL2A181_PldB_C, no gene assigned.
- PldB_mono + H2O + 2-Acyl-sn-glycero-3-phosphoethanolamine (n-C12:0) -> PldB_2agpe120_cplx_2. LPLIPAL2E120_PldB_A, no gene assigned.
- PldB_2agpe120_cplx_2 -> PldB_ddca_cplx_2. LPLIPAL2E120_PldB_B, no gene assigned.
- PldB_ddca_cplx_2 -> H+ + ddca + g3pe + PldB_mono_inact. LPLIPAL2E120_PldB_C, no gene assigned.
- PldB_mono + H2O + 2-Acyl-sn-glycero-3-phosphoethanolamine (n-C14:0) -> PldB_2agpe140_cplx_2. LPLIPAL2E140_PldB_A, no gene assigned.
- PldB_2agpe140_cplx_2 -> PldB_ttdca_cplx_2. LPLIPAL2E140_PldB_B, no gene assigned.
- PldB_ttdca_cplx_2 -> H+ + g3pe + Tetradecanoate (n-C14:0) + PldB_mono_inact. LPLIPAL2E140_PldB_C, no gene assigned.
- PldB_mono + H2O + 2-Acyl-sn-glycero-3-phosphoethanolamine (n-C14:1) -> PldB_2agpe141_cplx_2. LPLIPAL2E141_PldB_A, no gene assigned.
- PldB_2agpe141_cplx_2 -> PldB_ttdcea_cplx_2. LPLIPAL2E141_PldB_B, no gene assigned.
- PldB_ttdcea_cplx_2 -> H+ + g3pe + Tetradecenoate (n-C14:1) + PldB_mono_inact. LPLIPAL2E141_PldB_C, no gene assigned.
- PldB_mono + H2O + 2-Acyl-sn-glycero-3-phosphoethanolamine (n-C16:0) -> PldB_2agpe160_cplx_2. LPLIPAL2E160_PldB_A, no gene assigned.
- PldB_2agpe160_cplx_2 -> PldB_hdca_cplx_2. LPLIPAL2E160_PldB_B, no gene assigned.
- PldB_hdca_cplx_2 -> H+ + g3pe + hdca + PldB_mono_inact. LPLIPAL2E160_PldB_C, no gene assigned.
- PldB_mono + H2O + 2-Acyl-sn-glycero-3-phosphoethanolamine (n-C16:1) -> PldB_2agpe161_cplx_2. LPLIPAL2E161_PldB_A, no gene assigned.
- PldB_2agpe161_cplx_2 -> PldB_hdcea_cplx_2. LPLIPAL2E161_PldB_B, no gene assigned.
- PldB_hdcea_cplx_2 -> H+ + g3pe + Hexadecenoate (n-C16:1) + PldB_mono_inact. LPLIPAL2E161_PldB_C, no gene assigned.
- PldB_mono + H2O + 2-Acyl-sn-glycero-3-phosphoethanolamine (n-C18:0) -> PldB_2agpe180_cplx_2. LPLIPAL2E180_PldB_A, no gene assigned.
- PldB_2agpe180_cplx_2 -> PldB_ocdca_cplx_2. LPLIPAL2E180_PldB_B, no gene assigned.
- PldB_ocdca_cplx_2 -> H+ + g3pe + Octadecanoate (n-C18:0) + PldB_mono_inact. LPLIPAL2E180_PldB_C, no gene assigned.
- PldB_mono + H2O + 2-Acyl-sn-glycero-3-phosphoethanolamine (n-C18:1) -> PldB_2agpe181_cplx_2. LPLIPAL2E181_PldB_A, no gene assigned.
- PldB_2agpe181_cplx_2 -> PldB_ocdcea_cplx_2. LPLIPAL2E181_PldB_B, no gene assigned.
- PldB_ocdcea_cplx_2 -> H+ + g3pe + Octadecenoate (n-C18:1) + PldB_mono_inact. LPLIPAL2E181_PldB_C, no gene assigned.
- PldB_mono + H2O + 2-Acyl-sn-glycero-3-phosphoglycerol (n-C12:0) -> PldB_2agpg120_cplx_2. LPLIPAL2G120_PldB_A, no gene assigned.
- PldB_2agpg120_cplx_2 -> PldB_ddca_cplx_3. LPLIPAL2G120_PldB_B, no gene assigned.
- PldB_ddca_cplx_3 -> H+ + ddca + g3pg + PldB_mono_inact. LPLIPAL2G120_PldB_C, no gene assigned.
- PldB_mono + H2O + 2-Acyl-sn-glycero-3-phosphoglycerol (n-C14:0) -> PldB_2agpg140_cplx_2. LPLIPAL2G140_PldB_A, no gene assigned.
- PldB_2agpg140_cplx_2 -> PldB_ttdca_cplx_3. LPLIPAL2G140_PldB_B, no gene assigned.
- PldB_ttdca_cplx_3 -> H+ + g3pg + Tetradecanoate (n-C14:0) + PldB_mono_inact. LPLIPAL2G140_PldB_C, no gene assigned.
- PldB_mono + H2O + 2-Acyl-sn-glycero-3-phosphoglycerol (n-C14:1) -> PldB_2agpg141_cplx_2. LPLIPAL2G141_PldB_A, no gene assigned.
- PldB_2agpg141_cplx_2 -> PldB_ttdcea_cplx_3. LPLIPAL2G141_PldB_B, no gene assigned.
- PldB_ttdcea_cplx_3 -> H+ + g3pg + Tetradecenoate (n-C14:1) + PldB_mono_inact. LPLIPAL2G141_PldB_C, no gene assigned.
- PldB_mono + H2O + 2-Acyl-sn-glycero-3-phosphoglycerol (n-C16:0) -> PldB_2agpg160_cplx_2. LPLIPAL2G160_PldB_A, no gene assigned.
- PldB_2agpg160_cplx_2 -> PldB_hdca_cplx_3. LPLIPAL2G160_PldB_B, no gene assigned.
- PldB_hdca_cplx_3 -> H+ + g3pg + hdca + PldB_mono_inact. LPLIPAL2G160_PldB_C, no gene assigned.
- PldB_mono + H2O + 2-Acyl-sn-glycero-3-phosphoglycerol (n-C16:1) -> PldB_2agpg161_cplx_2. LPLIPAL2G161_PldB_A, no gene assigned.
- PldB_2agpg161_cplx_2 -> PldB_hdcea_cplx_3. LPLIPAL2G161_PldB_B, no gene assigned.
- PldB_hdcea_cplx_3 -> H+ + g3pg + Hexadecenoate (n-C16:1) + PldB_mono_inact. LPLIPAL2G161_PldB_C, no gene assigned.
- PldB_mono + H2O + 2-Acyl-sn-glycero-3-phosphoglycerol (n-C18:0) -> PldB_2agpg180_cplx_2. LPLIPAL2G180_PldB_A, no gene assigned.
- PldB_2agpg180_cplx_2 -> PldB_ocdca_cplx_3. LPLIPAL2G180_PldB_B, no gene assigned.
- PldB_ocdca_cplx_3 -> H+ + g3pg + Octadecanoate (n-C18:0) + PldB_mono_inact. LPLIPAL2G180_PldB_C, no gene assigned.
- PldB_mono + H2O + 2-Acyl-sn-glycero-3-phosphoglycerol (n-C18:1) -> PldB_2agpg181_cplx_2. LPLIPAL2G181_PldB_A, no gene assigned.
- PldB_2agpg181_cplx_2 -> PldB_ocdcea_cplx_3. LPLIPAL2G181_PldB_B, no gene assigned.
- PldB_ocdcea_cplx_3 -> H+ + g3pg + Octadecenoate (n-C18:1) + PldB_mono_inact. LPLIPAL2G181_PldB_C, no gene assigned.
- MsbA_mono + ATP C10H12N5O13P3 + H2O + Phosphatidylglycerophosphate (ditetradecanoyl, n-C14:0) -> MsbA_pgp140_cplx. PGP140abcpp_MsbA_A, no gene assigned.
- MsbA_pgp140_cplx -> MsbA_pgp140[p]_cplx. PGP140abcpp_MsbA_B, no gene assigned.
- Cdh_mono + H2O + CDP-1,2-dihexadec-9-enoylglycerol -> Cdh_cdpdhdec9eg_cplx. CDAPPA161_Cdh_A, no gene assigned.
- Cdh_cdpdhdec9eg_cplx -> Cdh_pa161_cplx. CDAPPA161_Cdh_B, no gene assigned.
- Cdh_pa161_cplx -> CMP C9H12N3O8P + 2 H+ + 1,2-dihexadec-9-enoyl-sn-glycerol 3-phosphate + Cdh_mono_inact. CDAPPA161_Cdh_C, no gene assigned.
- Cdh_mono + DM_Cdh_mono_ProtM_min_slack + 100000 DM_Cdh_mono_ProtM_max_slack ->. DM_Cdh_mono, no gene assigned.
- CdsA_mono + DM_CdsA_mono_ProtM_min_slack + 100000 DM_CdsA_mono_ProtM_max_slack ->. DM_CdsA_mono, no gene assigned.
- FrmA_mono + NAD+ + Hydroxymethylglutathione -> FrmA_hmgth_cplx. FALDH2_FrmA_A, no gene assigned.
- FrmA_hmgth_cplx -> FrmA_Sfglutth_cplx. FALDH2_FrmA_B, no gene assigned.
- FrmA_Sfglutth_cplx -> H+ + NADH + Sfglutth + FrmA_mono_inact. FALDH2_FrmA_C, no gene assigned.
- FrmB_mono + H2O + Sfglutth -> FrmB_Sfglutth_cplx. SFGTHi_FrmB_A, no gene assigned.
- FrmB_Sfglutth_cplx -> FrmB_gthrd_cplx. SFGTHi_FrmB_B, no gene assigned.
- FrmB_gthrd_cplx -> for + H+ + Reduced glutathione + FrmB_mono_inact. SFGTHi_FrmB_C, no gene assigned.
- FrmB_mono_inact -> FrmB_mono + DM_FrmB_mono_ProtM_min_slack + DM_FrmB_mono_ProtM_max_slack. FrmB_DREC, no gene assigned.
- FrmB_mono + DM_FrmB_mono_ProtM_min_slack + 100000 DM_FrmB_mono_ProtM_max_slack ->. DM_FrmB_mono, no gene assigned.
- FrmA_mono + H+ + NADH + Sfglutth -> FrmA_Sfglutth_cplx_R. FALDH2_FrmA_E, no gene assigned.
- FrmA_Sfglutth_cplx_R -> FrmA_hmgth_cplx_R. FALDH2_FrmA_F, no gene assigned.
- FrmA_hmgth_cplx_R -> NAD+ + Hydroxymethylglutathione + FrmA_mono_inact. FALDH2_FrmA_G, no gene assigned.
- YeiG_mono + H2O + Sfglutth -> YeiG_Sfglutth_cplx. SFGTHi_YeiG_A, no gene assigned.
- YeiG_Sfglutth_cplx -> YeiG_gthrd_cplx. SFGTHi_YeiG_B, no gene assigned.
- YeiG_gthrd_cplx -> for + H+ + Reduced glutathione + YeiG_mono_inact. SFGTHi_YeiG_C, no gene assigned.
- YeiG_mono_inact -> YeiG_mono + DM_YeiG_mono_ProtM_min_slack + DM_YeiG_mono_ProtM_max_slack. YeiG_DREC, no gene assigned.
- YeiG_mono + DM_YeiG_mono_ProtM_min_slack + 100000 DM_YeiG_mono_ProtM_max_slack ->. DM_YeiG_mono, no gene assigned.
- AdhE_mono + DM_AdhE_mono_ProtM_min_slack + 100000 DM_AdhE_mono_ProtM_max_slack ->. DM_AdhE_mono, no gene assigned.